One subsystem of Roseobacter-litoralis-strain-B14 (27410/27410-2020-group-project-group11_-roseobacter), a genome-scale metabolic model of Roseobacter litoralis: 16 reactions and 10 genes.
The model file names no subsystems; reactions are grouped by the subsystem or pathway that their identifiers have in BiGG, VMH, KEGG or MetaCyc, so a group may be only a fragment of its pathway.

1. Lysine oxygenase, EC 1.13.12.2
   L-Lysine + O2 → CO2 + H+ + H2O + 5-Aminopentanamide  (cytosol)

2. APENTAMAH, EC 3.5.1.30
   H2O + 5-Aminopentanamide → 5-Aminopentanoate + Ammonia  (cytosol)

3. 5-aminopentanoate:2-oxoglutarate aminotransferase, EC 2.6.1.48
   2-Oxoglutarate + 5-Aminopentanoate ⇌ L-Glutamate + 5-Oxopentanoate  (cytosol)
   Genes: WP_187429556.1

4. 2 aminoadipate transaminase, EC 2.6.1.39
   L-Glutamate + 2 Oxoadipate ⇌ 2-Oxoglutarate + L 2 Aminoadipate  (cytosol)

5. Glutarate-semialdehyde:NAD+ oxidoreductase, EC 1.2.1.20
   H2O + NAD+ + 5-Oxopentanoate → 2 H+ + NADH + Glutarate  (cytosol)
   Genes: WP_187428052.1 or WP_187430469.1 or WP_187432358.1

6. Glutaryl-CoA synthetase, EC 6.2.1.6
   ATP + CoA + Glutarate → ADP + Phosphate + Glutaryl-CoA  (cytosol)
   Genes: WP_187430273.1

7. Glutaryl-CoA dehydrogenase (citosol), EC 1.3.99.7
   FAD + H+ + Glutaryl-CoA → Crotonoyl-CoA + CO2 + FADH2  (cytosol)
   Genes: WP_187429450.1

8. Lysine racemase, EC 5.1.1.9
   L-Lysine ⇌ D-Lysine  (cytosol)

9. D Lysinepyruvate aminotransferase
   Pyruvate + D-Lysine ⇌ D-Alanine + 6-Amino-2-oxohexanoate  (cytosol)

10. PPD2CSPp spontaneous cyclization reaction
   6-Amino-2-oxohexanoate ⇌ H2O + Delta1-Piperideine-2-carboxylate  (cytosol)

11. L PipecolateNADP 2 oxidoreductase, EC 1.5.1.21
   H+ + NADPH + Delta1-Piperideine-2-carboxylate → NADP+ + L-Pipecolate  (cytosol)
   Genes: WP_187429225.1

12. L Pipecolateoxygen 1 6 oxidoreductase, EC 1.5.3.7
   O2 + L-Pipecolate → H+ + Hydrogen peroxide + 2,3,4,5-Tetrahydropyridine-2-carboxylate  (cytosol)
   Genes: WP_187431643.1

13. AAPSAS, EC 1.2.1.31, 1.4.1.18
   H+ + H2O + 2,3,4,5-Tetrahydropyridine-2-carboxylate ⇌ L 2 Aminoadipate 6 semialdehyde  (cytosol)

14. L-aminoadipate-semialdehyde dehydrogenase (NADH), EC 1.2.1.31
   H2O + NAD+ + L 2 Aminoadipate 6 semialdehyde → 2 H+ + NADH + L 2 Aminoadipate  (cytosol)

15. 2 Oxoadipatelipoamde 2 oxidoreductase decarboxylating and acceptor succinylating, EC 1.2.4.2
   H+ + 2 Oxoadipate + Lipoamide → CO2 + S-Glutaryldihydrolipoamide  (cytosol)
   Genes: WP_187430276.1

16. Glutaryl CoAdihydrolipoamide S succinyltransferase, EC 2.3.1.61
   CoA + S-Glutaryldihydrolipoamide → Dihydrolipoamide + Glutaryl-CoA  (cytosol)
   Genes: WP_187430275.1

Subsystem: Lysine metabolism